AGORA2 Ureaplasma urealyticum 4155: Thiamine metabolism
Organism: Ureaplasma urealyticum 4155
4 reactions and 2 genes.

reaction | equation | compartment | EC | gene rule | PMID
tRNA uracil 4-sulfurtransferase | Adenylyl-[ThiS protein] + S-sulfanylcysteine-[IscS protein] + NADPH ⇌ AMP + HS-[IscS protein] + NADP+ + Thiocarboxy-[ThiS protein] | cytosol | - | 1161916.3.627_15.peg | -
thiazole phosphate synthesis | ATP + L-cysteine + 1-deoxy-D-xylulose 5-phosphate + L-tyrosine → 4-Hydroxy-benzyl alcohol + 4-Methyl-5-(2-phosphoethyl)-thiazole + L-alanine + AMP + CO2 + H2O + H+ + Diphosphate | cytosol | - | unknown genes and WP_004025870.1 and unknown genes | -
thiamine kinase | ATP + Thiamin → ADP + H+ + Thiamin monophosphate | cytosol | 2.7.1.89 | - | -
thiamine-phosphate kinase | ATP + Thiamin monophosphate → ADP + Thiamine diphosphate | cytosol | 2.7.4.16 | - | -

Genes: 1161916.3.627_15.peg, WP_004025870.1